One subsystem of P1_G5 (Mvgnu/glyclact), a genome-scale metabolic model of an organism or community that the file does not name: 13 reactions and 13 genes.
The model file names no subsystems; reactions are grouped by the subsystem or pathway that their identifiers have in BiGG, VMH, KEGG or MetaCyc, so a group may be only a fragment of its pathway.

1. L-arginine transport via ABC system, EC 3.6.3.21
   L-Arginine [extracellular space] + ATP [cytosol] + H2O [cytosol] => ADP [cytosol] + L-Arginine [cytosol] + H+ [cytosol] + Phosphate [cytosol]
   Genes: IMGEGHBA_02098 or IMGEGHBA_03149 or IMGEGHBA_03722 or (IMGEGHBA_03149 and IMGEGHBA_03722)

2. L-asparagine transport via ABC system
   L-Asparagine [extracellular space] + ATP [cytosol] + H2O [cytosol] => ADP [cytosol] + L-Asparagine [cytosol] + H+ [cytosol] + Phosphate [cytosol]
   Genes: IMGEGHBA_02098 or IMGEGHBA_03149 or IMGEGHBA_03722

3. Glycine transport via ABC system
   ATP [cytosol] + Glycine [extracellular space] + H2O [cytosol] => ADP [cytosol] + Glycine [cytosol] + H+ [cytosol] + Phosphate [cytosol]
   Genes: IMGEGHBA_02098 or IMGEGHBA_03149 or IMGEGHBA_03722

4. L-lysine transport via ABC system, EC 3.6.3.21
   ATP [cytosol] + H2O [cytosol] + L-Lysine [extracellular space] => ADP [cytosol] + H+ [cytosol] + L-Lysine [cytosol] + Phosphate [cytosol]
   Genes: IMGEGHBA_02098 or IMGEGHBA_03149 or IMGEGHBA_03722

5. NAabc
   ATP [cytosol] + H2O [cytosol] + Sodium [extracellular space] => ADP [cytosol] + H+ [cytosol] + Sodium [cytosol] + Phosphate [cytosol]
   Genes: IMGEGHBA_00247

6. NO3abc
   ATP [cytosol] + H2O [cytosol] + Nitrate [extracellular space] => ADP [cytosol] + H+ [cytosol] + Nitrate [cytosol] + Phosphate [cytosol]
   Genes: IMGEGHBA_01741 or IMGEGHBA_03341 or (IMGEGHBA_01686 and IMGEGHBA_01688)

7. PHEabc
   ATP [cytosol] + H2O [cytosol] + L-Phenylalanine [extracellular space] => ADP [cytosol] + H+ [cytosol] + L-Phenylalanine [cytosol] + Phosphate [cytosol]
   Genes: IMGEGHBA_02098 or IMGEGHBA_03149 or IMGEGHBA_03722

8. PPATabc
   ATP [cytosol] + H2O [cytosol] + Phosphonate [extracellular space] => ADP [cytosol] + H+ [cytosol] + Phosphate [cytosol] + Phosphonate [cytosol]
   Genes: IMGEGHBA_00506

9. Raffinose transport via ABC system (import)
   ATP [cytosol] + H2O [cytosol] + Raffinose [extracellular space] => ADP [cytosol] + H+ [cytosol] + Phosphate [cytosol] + Raffinose [cytosol]
   Genes: IMGEGHBA_03024 and IMGEGHBA_03026

10. L-serine transport via ABC system
   ATP [cytosol] + H2O [cytosol] + L-Serine [extracellular space] => ADP [cytosol] + H+ [cytosol] + Phosphate [cytosol] + L-Serine [cytosol]
   Genes: IMGEGHBA_02098 or IMGEGHBA_03149 or IMGEGHBA_03722

11. L-threonine transport via ABC system
   ATP [cytosol] + H2O [cytosol] + L-Threonine [extracellular space] => ADP [cytosol] + H+ [cytosol] + Phosphate [cytosol] + L-Threonine [cytosol]
   Genes: IMGEGHBA_02098 or IMGEGHBA_03149 or IMGEGHBA_03722 or (IMGEGHBA_02876 and IMGEGHBA_04025)

12. TRPabc
   ATP [cytosol] + H2O [cytosol] + L-Tryptophan [extracellular space] => ADP [cytosol] + H+ [cytosol] + Phosphate [cytosol] + L-Tryptophan [cytosol]
   Genes: IMGEGHBA_02098 or IMGEGHBA_03149 or IMGEGHBA_03722

13. TYRabc
   ATP [cytosol] + H2O [cytosol] + L-Tyrosine [extracellular space] => ADP [cytosol] + H+ [cytosol] + Phosphate [cytosol] + L-Tyrosine [cytosol]
   Genes: IMGEGHBA_02098 or IMGEGHBA_03149 or IMGEGHBA_03722

Subsystem: ATP-driven transport